Biosynthesis of siderophore group nonribosomal peptides in Staphylococcus aureus (strain Mu3 / ATCC 700698)
Subsystem of Path2Models BMID000000141219, a genome-scale metabolic model of Staphylococcus aureus (strain Mu3 / ATCC 700698). It holds 1 reaction and 1 gene.
The model assigns no subsystems; reactions are grouped by the KEGG pathway of their KEGG reaction, so a group may be only a fragment of its pathway. Arrows are two-way because the pipeline did not curate directions.

reaction | equation | compartment | EC | gene rule | PMID
MNXR3070_i: chorismate hydroxymutase | chorismate(2-) ⇌ isochorismate(2-) | intracellular | 5.4.4.2, 5.4.99.6 | SAHV_1035 | -